AGORA2 Staphylococcus epidermidis 14 1 R1 SE: Naphthalene degradation
Organism: Staphylococcus epidermidis 14 1 R1 SE
3 reactions and 1 gene.

1. salicylate,NADH:oxygen oxidoreductase (HSNOOX), EC 1.14.13.1
   4-Hydroxymethylsalicylate + 2 proton + Nicotinamide adenine dinucleotide - reduced + O2 → 4-Hydroxymethylcatechol + Carbon dioxide + Water + Nicotinamide adenine dinucleotide  (cytosol)
   Genes: HMPREF9956_RS01915
   MetaNetX MNXR74932

2. salicylate,NADH:oxygen oxidoreductase (MCREAOOX), EC 1.14.13.1
   2 proton + m-Cresotic acid + Nicotinamide adenine dinucleotide - reduced + O2 → 4-Methylcatechol + Carbon dioxide + Water + Nicotinamide adenine dinucleotide  (cytosol)
   Genes: HMPREF9956_RS01915
   MetaNetX MNXR60327

3. salicylate,NADH:oxygen oxidoreductase (SNOOX), EC 1.14.13.1
   3-Methylsalicylate + 2 proton + Nicotinamide adenine dinucleotide - reduced + O2 → 3-Methylcatechol + Carbon dioxide + Water + Nicotinamide adenine dinucleotide  (cytosol)
   Genes: HMPREF9956_RS01915
   MetaNetX MNXR60320